De Novo Triacylglycerol Biosynthesis TG(14:0/18:1(11Z)/18:1(11Z)) (SMP0088074, PW089093)

Organism: Rattus norvegicus
Category: Metabolic

Summary:
A triglyceride (TG, triacylglycerol, TAG, or triacylglyceride) is an ester derived from glycerol and three fatty acids. Triglycerides are the main constituents of body fat in humans and other animals, as well as vegetable fat. They are also present in the blood to enable the bidirectional transference of adipose fat and blood glucose from the liver, and are a major component of human skin oils (Wikipedia). De novo biosynthesis of triglycerides is also known as the phosphatidic acid pathway, and it is mainly associated with the liver and adipose tissue. All membrane-localized enzymes are coloured dark green in the image. First, dihydroxyacetone phosphate (or glycerone phosphate) from glycolysis is used by the cytosolic enzyme glycerol-3-phosphate dehydrogenase [NAD(+)] to synthesize sn-glycerol 3-phosphate. Second, the mitochondrial outer membrane enzyme glycerol-3-phosphate acyltransferase esterifies an acyl-group to the sn-1 position of sn-glycerol 3-phosphate to form 1-acyl-sn-glycerol 3-phosphate (lysophosphatidic acid or LPA). The next three steps are localized to the endoplasmic reticulum membrane. The enzyme 1-acyl-sn-glycerol-3-phosphate acyltransferase converts LPA into phosphatidic acid (1,2-diacyl-sn-glycerol 3-phosphate) by esterifying an acyl-group to the sn-2 position of the glycerol backbone. Next, magnesium-dependent phosphatidate phosphatase catalyzes the conversion of phosphatidic acid into diacylglycerol. Last, the enzyme diacylglycerol O-acyltransferase synthesizes triacylglycerol from diacylglycerol and a fatty acyl-CoA.

Proteins:
Glycerol-3-phosphate dehydrogenase [NAD(+)] (Gpd1l, D3ZAP9); Glycerol-3-phosphate acyltransferase 2, mitochondrial (Gpat2, D3ZI76); 1-acylglycerol-3-phosphate O-acyltransferase 1; Lipin 2; Diacylglycerol O-acyltransferase 1 (Dgat1, Q9ERM3)

Metabolites:
Coenzyme A; DG(14:0/18:1(11Z)/0:0); Dihydroxyacetone phosphate; Glycerol 3-phosphate; Hydrogen Ion; LPA(14:0/0:0); NAD; NADH; PA(14:0/18:1(11Z)); Phosphate; TG(14:0/18:1(11Z)/18:1(11Z)); Tetradecanoyl-CoA; Water; cis-Vaccenoyl-CoA

Steps:
1. NADH + Dihydroxyacetone phosphate + Hydrogen Ion => NAD + Glycerol 3-phosphate; catalysed by Glycerol-3-phosphate dehydrogenase [NAD(+)], cytoplasmic (Gpd1l)
2. Tetradecanoyl-CoA + Glycerol 3-phosphate => Coenzyme A + LPA(14:0/0:0); catalysed by Glycerol-3-phosphate acyltransferase 2, mitochondrial (Gpat2)
3. Transport: LPA(14:0/0:0) [Mitochondrial Outer Membrane] => LPA(14:0/0:0) [Endoplasmic Reticulum Membrane]
4. LPA(14:0/0:0) + cis-Vaccenoyl-CoA => Coenzyme A + PA(14:0/18:1(11Z)); catalysed by 1-acylglycerol-3-phosphate O-acyltransferase 1
5. Water + PA(14:0/18:1(11Z)) => DG(14:0/18:1(11Z)/0:0) + Phosphate; catalysed by Lipin 2
6. DG(14:0/18:1(11Z)/0:0) + cis-Vaccenoyl-CoA => Coenzyme A + TG(14:0/18:1(11Z)/18:1(11Z)); catalysed by Diacylglycerol O-acyltransferase (Dgat1)

Linked pathways:
Glycolysis via Dihydroxyacetone phosphate